One subsystem of Shewanella_pealeana_ATCC_700345_SEED_model (yw595/SEED), a genome-scale metabolic model of Shewanella pealeana ATCC 700345: 4 reactions and 5 genes.

- NAD + L-Homoserine <-> NADH + H+ + L-Aspartate4-semialdehyde in the cytosol. L-Homoserine:NAD+ oxidoreductase (EC 1.1.1.3), encoded by (peg.496) or (peg.930).
- H2O + O-Phospho-L-homoserine -> Phosphate + H+ + L-Threonine in the cytosol. O-Phospho-L-homoserine phospho-lyase (adding water) (EC 4.2.99.2), encoded by peg.932.
- ATP + L-Aspartate + H+ <-> ADP + 4-Phospho-L-aspartate in the cytosol. ATP:L-aspartate 4-phosphotransferase (EC 2.7.2.4), encoded by (peg.496) or (peg.648) or (peg.930).
- NADPH + 4-Phospho-L-aspartate -> NADP + Phosphate + L-Aspartate4-semialdehyde in the cytosol. L-Aspartate-4-semialdehyde:NADP+ oxidoreductase (phosphorylating) (EC 1.2.1.11), encoded by peg.1391.

Genes: peg.496, peg.930, peg.932, peg.648, peg.1391

Subsystem: Threonine and Homoserine Biosynthesis